iMF217_v2 (mfondi/CDKL5_recombinant_production): Glycolysis / Gluconeogenesis
Organism: an organism or community that the file does not name
19 reactions and 24 genes.
The model file names no subsystems; reactions are grouped by the subsystem or pathway that their identifiers have in BiGG, VMH, KEGG or MetaCyc, so a group may be only a fragment of its pathway.

- NAD + Phosphate + Glyceraldehyde3-phosphate <=> NADH + 1,3-Bisphospho-D-glycerate in the cytosol. D-Glyceraldehyde-3-phosphate:NAD+ oxidoreductase(phosphorylating) (EC 1.2.1.12, 1.2.1.59), encoded by PSHA_RS15740 or PSHA_RS06725. KEGG_RID:R01061
PROTEIN_CLASS:1.2.1.13
- NADP + Phosphate + Glyceraldehyde3-phosphate <=> NADPH + 1,3-Bisphospho-D-glycerate in the cytosol. D-Glyceraldehyde-3-phosphate:NADP+ oxidoreductase(phosphorylating) (EC 1.2.1.13, 1.2.1.59), encoded by PSHA_RS09360. KEGG_RID:R01063
PROTEIN_CLASS:1.2.1.12
- ATP + H+ + 3-Phosphoglycerate <=> ADP + 1,3-Bisphospho-D-glycerate in the cytosol. ATP:3-phospho-D-glycerate 1-phosphotransferase (EC 2.7.2.3), encoded by PSHA_RS02920. KEGG_RID:R01512
- 2-Phospho-D-glycerate <=> H2O + Phosphoenolpyruvate in the cytosol. 2-Phospho-D-glycerate hydro-lyase (EC 4.2.1.11), encoded by PSHA_RS03625. KEGG_RID:R00658
- ATP + Pyruvate <=> ADP + Phosphoenolpyruvate in the cytosol. ATP:pyruvate O2-phosphotransferase (EC 2.7.1.40), encoded by PSHA_RS06915. KEGG_RID:R00200
- Glucose-1-phosphate <=> D-glucose-6-phosphate in the cytosol. alpha-D-Glucose 1-phosphate 1,6-phosphomutase (EC 5.4.2.2, 5.4.2.5), encoded by PSHA_RS08015. KEGG_RID:R00959
PROTEIN_CLASS:5.4.2.5
- D-glucose-6-phosphate <=> beta-D-Glucose 6-phosphate in the cytosol. alpha-D-Glucose 6-phosphate ketol-isomerase (EC 5.1.3.15, 5.3.1.9), encoded by PSHA_RS05650. KEGG_RID:R02739
PROTEIN_CLASS:5.1.3.15
- beta-D-Glucose 6-phosphate <=> D-fructose-6-phosphate in the cytosol. beta-D-Glucose 6-phosphate ketol-isomerase (EC 5.3.1.9), encoded by PSHA_RS05650. KEGG_RID:R03321
PROTEIN_CLASS:5.3.1.9
- NAD + Ethanol <=> NADH + H+ + Acetaldehyde in the cytosol. Ethanol:NAD+ oxidoreductase (EC 1.1.1.1, 1.1.1.71), encoded by PSHA_RS10895 or PSHA_RS07330 or PSHA_RS17295. KEGG_RID:R00754
PROTEIN_CLASS:1.1.1.1
- H2O + NAD + Acetaldehyde => NADH + Acetate + 2 H+ in the cytosol. Acetaldehyde:NAD+ oxidoreductase (EC 1.2.1.3, 1.2.1.5), encoded by PSHA_RS15910. KEGG_RID:R00710
PROTEIN_CLASS:1.2.1.5
- ATP + CoA + Acetate + H+ => PPi + AMP + Acetyl-CoA in the cytosol. Acetate:CoA ligase (AMP-forming) (EC 6.2.1.1), encoded by PSHA_RS03410. KEGG_RID:R00235
- Acetyl-CoA + Dihydrolipoamide <=> CoA + S-Acetyldihydrolipoamide in the cytosol. acetyl-CoA:enzyme N6-(dihydrolipoyl)lysine S-acetyltransferase (EC 2.3.1.12), encoded by PSHA_RS01935. KEGG_RID:R02569
PROTEIN_CLASS:2.3.1.12
- Lipoamide + 2-Hydroxyethyl-ThPP <=> TPP + S-Acetyldihydrolipoamide in the cytosol. 2-(alpha-Hydroxyethyl)thiamine diphosphate:lipoamide (EC 1.2.4.1), encoded by PSHA_RS01930. KEGG_RID:R03270
PROTEIN_CLASS:1.2.4.1
- Pyruvate + TPP + H+ => CO2 + 2-Hydroxyethyl-ThPP in the cytosol. pyruvate:thiamin diphosphate acetaldehydetransferase (EC 1.2.4.1, 2.2.1.6, 4.1.1.1), encoded by (PSHA_RS13615 and PSHA_RS13620 and PSHA_RS01930) or (PSHA_RS17075 and PSHA_RS17070). KEGG_RID:R00014
PROTEIN_CLASS:1.2.4.1
- 2-Phospho-D-glycerate <=> 3-Phosphoglycerate in the cytosol. 2-Phospho-D-glycerate 2,3-phosphomutase (EC 5.4.2.1, 5.4.2.11, 5.4.2.12), encoded by PSHA_RS01815. KEGG_RID:R01518
PROTEIN_CLASS:5.4.2.4
- D-Glucose <=> beta-D-Glucose in the cytosol. alpha-D-Glucose 1-epimerase (EC 5.1.3.3), encoded by PSHA_RS08675. KEGG_RID:R01602
PROTEIN_CLASS:5.1.3.3
- ATP + beta-D-Glucose => ADP + beta-D-Glucose 6-phosphate in the cytosol. ATP:D-glucose 6-phosphotransferase (EC 2.7.1.1, 2.7.1.2), encoded by PSHA_RS06705. KEGG_RID:R01600
PROTEIN_CLASS:2.7.1.1
- ATP + Oxaloacetate + H+ => ADP + CO2 + Phosphoenolpyruvate in the cytosol. ATP:oxaloacetate carboxy-lyase (transphosphorylating) (EC 4.1.1.49), encoded by PSHA_RS01125. KEGG_RID:R00341
- Glyceraldehyde3-phosphate <=> Glycerone-phosphate in the cytosol. D-Glyceraldehyde-3-phosphate ketol-isomerase (EC 5.3.1.1), encoded by PSHA_RS04260. KEGG_RID:R01015

Genes: PSHA_RS13615, PSHA_RS13620, PSHA_RS01930, PSHA_RS17075, PSHA_RS17070, PSHA_RS15740, PSHA_RS06725, PSHA_RS03625, PSHA_RS03410, PSHA_RS06705, PSHA_RS08015, PSHA_RS10895, PSHA_RS07330, PSHA_RS17295, PSHA_RS01935, PSHA_RS01815, PSHA_RS08675, PSHA_RS15910, PSHA_RS05650, PSHA_RS06915, PSHA_RS09360, PSHA_RS01125, PSHA_RS02920, PSHA_RS04260